One subsystem of Peptostreptococcus_stomatis_DSM_17678 (opencobra/cobratoolbox), a genome-scale metabolic model of Peptostreptococcus stomatis DSM 17678: 10 reactions and 11 genes.

1. acyl-carrier protein synthase, EC 2.7.8.7
   CoA + apoprotein → H+ + acyl carrier protein + adenosine 3',5'-bismonophosphate(4-)  (cytosol)
   Genes: g.2602.peg.1800 or g.2602.peg.845

2. pantothenate synthase, EC 6.3.2.1
   ATP + beta-alanine + (R)-Pantoate → H+ + AMP + Diphosphate + (R)-Pantothenate  (cytosol)
   Genes: 596315.3.peg.334

3. pantothenate kinase, EC 2.7.1.33
   ATP + (R)-Pantothenate → H+ + ADP + D-4'-Phosphopantothenate  (cytosol)
   Genes: 596315.3.peg.95

4. phosphopantothenate-cysteine ligase, EC 6.3.2, 6.3.2.5
   ATP + L-cysteine + D-4'-Phosphopantothenate → H+ + AMP + Diphosphate + N-((R)-4-Phosphopantothenoyl)-L-cysteine  (cytosol)
   Genes: 596315.3.peg.1464

5. phosphopantothenoylcysteine decarboxylase, EC 4.1.1.36
   H+ + N-((R)-4-Phosphopantothenoyl)-L-cysteine → CO2 + Pantetheine 4'-phosphate  (cytosol)
   Genes: 596315.3.peg.1464

6. Phosphopantetheine adenylyltransferase (EC 2.7.7.3)
   H+ + ATP + Pantetheine 4'-phosphate → Diphosphate + Dephospho-CoA  (cytosol)
   Genes: 596315.3.peg.1138 or 596315.3.peg.1146

7. dephospho-CoA kinase, EC 2.7.1.24
   ATP + Dephospho-CoA → H+ + ADP + CoA  (cytosol)
   Genes: 596315.3.peg.10

8. (R)-4-Phosphopantothenate:L-cysteine ligase EC:6.3.2.5
   CTP + L-cysteine + D-4'-Phosphopantothenate → H+ + Diphosphate + CMP + N-((R)-4-Phosphopantothenoyl)-L-cysteine  (cytosol)
   Genes: g.2602.peg.217

9. 2 dehydropantoate formaldehyde lyase 3 methyl 2 oxobutanoate forming
   2-Dehydropantoate ⇌ 3-methyl-2-oxobutanoate + formaldehyde  (cytosol)
   Genes: g.2602.peg.807

10. 3-methyl-2-oxobutanoate hydroxymethyltransferase, EC 2.1.2.11
   H2O + 3-methyl-2-oxobutanoate + 5,10-Methylenetetrahydrofolate → 2-Dehydropantoate + 5,6,7,8-Tetrahydrofolate  (cytosol)
   Genes: 596315.3.peg.333

Genes: g.2602.peg.807, g.2602.peg.1800, g.2602.peg.845, 596315.3.peg.10, 596315.3.peg.333, 596315.3.peg.334, 596315.3.peg.95, 596315.3.peg.1464, 596315.3.peg.1138, 596315.3.peg.1146, g.2602.peg.217

Subsystem: CoA synthesis